A KEGG organism pathway
Organism: Corynebacterium diphtheriae HC02 (Prokaryotes > Bacteria > Actinomycetota > Corynebacterium)
The steps and any description are KEGG's general ones. This genome's genes are matched to them by orthology.

## Reactions
  Succinate + Quinone => Fumarate + Hydroquinone. Quinone + Succinate <=> Hydroquinone + Fumarate (R02164, EC 1.3.5.1). Catalysed by succinate dehydrogenase flavoprotein subunit: sdhA (CDHC02_0322); succinate dehydrogenase iron-sulfur subunit: sdhC (CDHC02_0323); succinate dehydrogenase cytochrome b subunit: sdhB (CDHC02_0321).

## Other genes on the map
  ndh (CDHC02_1126): NADH dehydrogenase [K03885; EC 1.6.5.9]
  qcrA (CDHC02_1509): ubiquinol-cytochrome [K03890; EC 7.1.1.8]

Name of this pathway: Oxidative phosphorylation - Corynebacterium diphtheriae HC02
KEGG pathway cde00190
Class: Metabolism > Energy metabolism

## Modules complete in this genome
  Cytochrome bc1 complex respiratory unit (M00151)
  Cytochrome c oxidase, prokaryotes (M00155)
  F-type ATPase, prokaryotes and chloroplasts (M00157)
